fatty acid salvage in an organism or community that the file does not name
Subsystem of ecoli_k12 (kshitijtandon/fisabio-gapseq-workshop), a genome-scale metabolic model of an organism or community that the file does not name. It holds 81 reactions and 12 genes.

reaction | equation | compartment | EC | gene rule | PMID
rxn00598_c0: Succinyl-CoA:acetyl-CoA C-acyltransferase | CoA + 3-Oxoadipyl-CoA → Acetyl-CoA + Succinyl-CoA | cytosol | 2.3.1.16 | NP_415915.1 or NP_416728.1 or NP_416844.1 or NP_417321.2 or YP_026272.1 | -
rxn00676_c0: acetyl-CoA:propanoyl-CoA 2-C-acetyltransferase | Acetyl-CoA + Propionyl-CoA ⇌ CoA + 2-Methylacetoacetyl-CoA | cytosol | 2.3.1.16 | NP_415915.1 or NP_416728.1 or NP_416844.1 or NP_417321.2 or YP_026272.1 | -
rxn00874_c0: butanoyl-CoA:acetyl-CoA C-butanoyltransferase | Acetyl-CoA + Butyryl-CoA ⇌ CoA + 3-Oxohexanoyl-CoA | cytosol | 2.3.1.16, 2.3.1.9 | NP_415915.1 or NP_416728.1 or NP_416844.1 or NP_417321.2 or YP_026272.1 | -
rxn03249_c0: (S)-Hydroxyhexanoyl-CoA:NAD+ oxidoreductase | NAD + (S)-Hydroxyhexanoyl-CoA ⇌ H+ + NADH + 3-Oxohexanoyl-CoA | cytosol | 1.1.1.35 | NP_415913.1 and (NP_416843.1 or NP_418288.1) | -
rxn02680_c0: Octanoyl-CoA:acetyl-CoA C-acyltransferase | Acetyl-CoA + Octanoyl-CoA ⇌ CoA + 3-Oxodecanoyl-CoA | cytosol | 2.3.1.16 | NP_415915.1 or NP_416728.1 or NP_416844.1 or NP_417321.2 or YP_026272.1 | -
rxn03244_c0: (S)-Hydroxydecanoyl-CoA:NAD+ oxidoreductase | NAD + (S)-Hydroxydecanoyl-CoA ⇌ H+ + NADH + 3-Oxodecanoyl-CoA | cytosol | 1.1.1.35 | NP_415913.1 and (NP_416843.1 or NP_418288.1) | -
rxn02804_c0: myristoyl-CoA:acetylCoA C-myristoyltransferase | Acetyl-CoA + Myristoyl-CoA ⇌ CoA + 3-Oxopalmitoyl-CoA | cytosol | 2.3.1.16 | NP_415915.1 or NP_416728.1 or NP_416844.1 or NP_417321.2 or YP_026272.1 | -
rxn03239_c0: (S)-3-Hydroxyhexadecanoyl-CoA:NAD+ oxidoreductase | NAD + (S)-3-Hydroxyhexadecanoyl-CoA ⇌ H+ + NADH + 3-Oxopalmitoyl-CoA | cytosol | 1.1.1.35 | NP_415913.1 and (NP_416843.1 or NP_418288.1) | -
rxn03243_c0: Decanoyl-CoA:acetyl-CoA C-acyltransferase | Acetyl-CoA + Decanoyl-CoA ⇌ CoA + 3-Oxododecanoyl-CoA | cytosol | 2.3.1.16 | NP_415915.1 or NP_416728.1 or NP_416844.1 or NP_417321.2 or YP_026272.1 | -
rxn03242_c0: (S)-3-Hydroxydodecanoyl-CoA:NAD+ oxidoreductase | NAD + (S)-3-Hydroxydodecanoyl-CoA ⇌ H+ + NADH + 3-Oxododecanoyl-CoA | cytosol | 1.1.1.35 | NP_415913.1 and (NP_416843.1 or NP_418288.1) | -
rxn03248_c0: Hexanoyl-CoA:acetyl-CoA C-acyltransferase | Acetyl-CoA + Hexanoyl-CoA ⇌ CoA + 3-Oxooctanoyl-CoA | cytosol | 2.3.1.16 | NP_415915.1 or NP_416728.1 or NP_416844.1 or NP_417321.2 or YP_026272.1 | -
rxn03246_c0: (S)-Hydroxyoctanoyl-CoA:NAD+ oxidoreductase | NAD + (S)-Hydroxyoctanoyl-CoA ⇌ H+ + NADH + 3-Oxooctanoyl-CoA | cytosol | 1.1.1.35 | NP_415913.1 and (NP_416843.1 or NP_418288.1) | -
rxn03796_c0: rxn03796 | CoA + Benzoyl acetyl-CoA ⇌ H+ + Acetyl-CoA + Benzoyl-CoA | cytosol | 2.3.1.16 | NP_415915.1 or NP_416728.1 or NP_416844.1 or NP_417321.2 or YP_026272.1 | -
rxn05831_c0: Acyl-CoA:acetyl-CoA C-acyltransferase | Acetyl-CoA + Acyl-CoA ⇌ CoA + 3-Oxoacyl-CoA | cytosol | 2.3.1.16 | NP_415915.1 or NP_416728.1 or NP_416844.1 or NP_417321.2 or YP_026272.1 | -
rxn06037_c0: (3S)-3-Hydroxyacyl-CoA:NAD+ oxidoreductase | NAD + (S)-3-Hydroxyacyl-CoA ⇌ H+ + NADH + 3-Oxoacyl-CoA | cytosol | 1.1.1.35 | NP_415913.1 and (NP_416843.1 or NP_418288.1) | -
rxn06510_c0: Lauroyl-CoA:acetyl-CoA C-acyltransferase | Acetyl-CoA + Lauroyl-CoA ⇌ CoA + 3-Oxotetradecanoyl-CoA | cytosol | 2.3.1.16 | NP_415915.1 or NP_416728.1 or NP_416844.1 or NP_417321.2 or YP_026272.1 | -
rxn06777_c0: (S)-3-Hydroxytetradecanoyl-CoA:NAD+ oxidoreductase | H+ + NADH + 3-Oxotetradecanoyl-CoA → NAD + (S)-3-Hydroxytetradecanoyl-CoA | cytosol | 1.1.1.35 | NP_415913.1 and (NP_416843.1 or NP_418288.1) | -
rxn03241_c0: (S)-3-Hydroxytetradecanoyl-CoA hydro-lyase | (S)-3-Hydroxytetradecanoyl-CoA ⇌ H2O + (2E)-Tetradecenoyl-CoA | cytosol | 4.2.1.17 | (NP_415911.1 or NP_415912.1) and (NP_416843.1 or NP_418288.1) | -
rxn07681_c0: rxn07681 | Acetyl-CoA + OPC6-CoA ⇌ CoA + 3-Oxo-OPC8-CoA | cytosol | 2.3.1.16 | NP_415915.1 or NP_416728.1 or NP_416844.1 or NP_417321.2 or YP_026272.1 | -
rxn07680_c0: rxn07680 | NAD + 3-Hydroxy-OPC8-CoA ⇌ H+ + NADH + 3-Oxo-OPC8-CoA | cytosol | 1.1.1.35 | NP_415913.1 and (NP_416843.1 or NP_418288.1) | -
rxn07685_c0: rxn07685 | Acetyl-CoA + OPC4-CoA ⇌ CoA + 3-Oxo-OPC6-CoA | cytosol | 2.3.1.16 | NP_415915.1 or NP_416728.1 or NP_416844.1 or NP_417321.2 or YP_026272.1 | -
rxn07684_c0: rxn07684 | NAD + 3-Hydroxy-OPC6-CoA ⇌ H+ + NADH + 3-Oxo-OPC6-CoA | cytosol | 1.1.1.35 | NP_415913.1 and (NP_416843.1 or NP_418288.1) | -
rxn07689_c0: rxn07689 | Acetyl-CoA + (+)-7-Isojasmonic acid CoA ⇌ CoA + 3-Oxo-OPC4-CoA | cytosol | 2.3.1.16 | NP_415915.1 or NP_416728.1 or NP_416844.1 or NP_417321.2 or YP_026272.1 | -
rxn07688_c0: rxn07688 | NAD + 3-Hydroxy-OPC4-CoA ⇌ H+ + NADH + 3-Oxo-OPC4-CoA | cytosol | 1.1.1.35 | NP_415913.1 and (NP_416843.1 or NP_418288.1) | -
rxn07727_c0: rxn07727 | Acetyl-CoA + (4Z,7Z,10Z,13Z,16Z,19Z)-Docosahexaenoyl-CoA ⇌ CoA + (6Z,9Z,12Z,15Z,18Z,21Z)-3-Oxotetracosahexa-6,9,12,15,18,21-enoyl-CoA | cytosol | 2.3.1.16 | NP_415915.1 or NP_416728.1 or NP_416844.1 or NP_417321.2 or YP_026272.1 | -
rxn07743_c0: rxn07743 | Acetyl-CoA + (4Z,7Z,10Z,13Z,16Z)-Docosapentaenoyl-CoA ⇌ CoA + (6Z,9Z,12Z,15Z,18Z)-3-Oxotetracosapenta-6,9,12,15,18-enoyl-CoA | cytosol | 2.3.1.16 | NP_415915.1 or NP_416728.1 or NP_416844.1 or NP_417321.2 or YP_026272.1 | -
rxn07880_c0: 7-methyl-3-oxo-6-octenoyl-CoA:acetyl-CoA C-acyltransferase | CoA + 7-Methyl-3-oxo-6-octenoyl-CoA ⇌ Acetyl-CoA + 5-Methylhex-4-enoyl-CoA | cytosol | 2.3.1.16 | NP_415915.1 or NP_416728.1 or NP_416844.1 or NP_417321.2 or YP_026272.1 | -
rxn07884_c0: 3-methylcrotonyl-CoA:acetyl-CoA C-acyltransferase | CoA + 5-Methyl-3-oxo-4-hexenoyl-CoA ⇌ H+ + Acetyl-CoA + Dimethylacryloyl-CoA | cytosol | 2.3.1.16 | NP_415915.1 or NP_416728.1 or NP_416844.1 or NP_417321.2 or YP_026272.1 | -
rxn00873_c0: Butanoate:CoA ligase (AMP-forming) | ATP + CoA + Butyrate → PPi + H+ + AMP + Butyryl-CoA | cytosol | 6.2.1.2, 6.2.1.3 | NP_414579.4 or NP_416319.1 | -
rxn00947_c0: Palmitate:CoA ligase (AMP-forming) | ATP + CoA + Palmitate → PPi + H+ + AMP + Palmitoyl-CoA | cytosol | 6.2.1.2, 6.2.1.3 | NP_414579.4 or NP_416319.1 | -
rxn01451_c0: (S)-3-Hydroxybutanoyl-CoA:NAD+ oxidoreductase | NAD + (S)-3-Hydroxybutyryl-CoA ⇌ H+ + NADH + Acetoacetyl-CoA | cytosol | 1.1.1.35 | NP_415913.1 and (NP_416843.1 or NP_418288.1) | -
rxn02911_c0: (S)-3-Hydroxydodecanoyl-CoA hydro-lyase | (S)-3-Hydroxydodecanoyl-CoA ⇌ H2O + (2E)-Dodecenoyl-CoA | cytosol | 4.2.1.17 | (NP_415911.1 or NP_415912.1) and (NP_416843.1 or NP_418288.1) | -
rxn03240_c0: (S)-3-Hydroxyhexadecanoyl-CoA hydro-lyase | (S)-3-Hydroxyhexadecanoyl-CoA ⇌ H2O + (2E)-Hexadecenoyl-CoA | cytosol | 4.2.1.17 | (NP_415911.1 or NP_415912.1) and (NP_416843.1 or NP_418288.1) | -
rxn03245_c0: (S)-Hydroxydecanoyl-CoA hydro-lyase | (S)-Hydroxydecanoyl-CoA ⇌ H2O + (2E)-Decenoyl-CoA | cytosol | 4.2.1.17 | (NP_415911.1 or NP_415912.1) and (NP_416843.1 or NP_418288.1) | -
rxn03247_c0: (S)-Hydroxyoctanoyl-CoA hydro-lyase | (S)-Hydroxyoctanoyl-CoA ⇌ H2O + (2E)-Octenoyl-CoA | cytosol | 4.2.1.17 | (NP_415911.1 or NP_415912.1) and (NP_416843.1 or NP_418288.1) | -
rxn03250_c0: (S)-Hydroxyhexanoyl-CoA hydro-lyase | (S)-Hydroxyhexanoyl-CoA ⇌ H2O + (2E)-Hexenoyl-CoA | cytosol | 4.2.1.17 | (NP_415911.1 or NP_415912.1) and (NP_416843.1 or NP_418288.1) | -
rxn03287_c0: 3alpha,7alpha,24-trihydroxy-5beta-cholestanoyl-CoA:NAD+ oxidoreductase | NAD + 3alpha,7alpha,24-Trihydroxy-5beta-cholestanoyl-CoA ⇌ H+ + NADH + 3alpha,7alpha-Dihydroxy-5beta-24-oxocholestanoyl-CoA | cytosol | 1.1.1.35 | NP_415913.1 and (NP_416843.1 or NP_418288.1) | -
rxn03288_c0: acetyl-CoA C-acyltransferase, putative / 3-ketoacyl-CoA thiolase, putative | CoA + 3alpha,7alpha-Dihydroxy-5beta-24-oxocholestanoyl-CoA → Propionyl-CoA + Chenodeoxyglycocholoyl-CoA | cytosol | 2.3.1.16 | NP_415915.1 or NP_416728.1 or NP_416844.1 or NP_417321.2 or YP_026272.1 | -
rxn03289_c0: 3alpha,7alpha,12alpha,24-tetrahydroxy-5beta-cholestanoyl-CoA:NAD+ oxidoreductase | NAD + 3alpha,7alpha,12alpha,24-Tetrahydroxy-5beta-cholestanoyl-CoA ⇌ H+ + NADH + 3alpha,7alpha,12alpha-Trihydroxy-5beta-24-oxocholestanoyl-CoA | cytosol | 1.1.1.35 | NP_415913.1 and (NP_416843.1 or NP_418288.1) | -
rxn15495_c0: 3alpha,7alpha,12alpha,24-tetrahydroxy-5beta-cholestanoyl-CoA:NAD+ oxidoreductase | NAD + (24R,25R)-3alpha,7alpha,12alpha,24-Tetrahydroxy-5beta-cholestan-26- oyl-CoA ⇌ H+ + NADH + 3alpha,7alpha,12alpha-Trihydroxy-5beta-24-oxocholestanoyl-CoA | cytosol | 1.1.1.35 | NP_415913.1 and (NP_416843.1 or NP_418288.1) | -
rxn03860_c0: (3S)-3-Hydroxyacyl-CoA:NAD+ oxidoreductase | NAD + (Hydroxymethylphenyl)succinyl-CoA ⇌ H+ + NADH + Benzoylsuccinyl-CoA | cytosol | 1.1.1.35 | NP_415913.1 and (NP_416843.1 or NP_418288.1) | -
rxn04750_c0: (S)-3-hydroxyacyl-CoA:NAD+ oxidoreductase | H+ + NADH + 3-Oxoadipyl-CoA → NAD + (3S)-3-Hydroxyadipyl-CoA | cytosol | 1.1.1.35 | NP_415913.1 and (NP_416843.1 or NP_418288.1) | -
rxn05247_c0: FACOAL140(ISO) | ATP + CoA + fa1 → PPi + AMP + fa1coa | cytosol | 6.2.1.2, 6.2.1.3 | NP_414579.4 or NP_416319.1 | -
rxn05248_c0: FACOAL150(anteiso) | ATP + CoA + fa4 → PPi + AMP + fa4coa | cytosol | 6.2.1.2, 6.2.1.3 | NP_414579.4 or NP_416319.1 | -
rxn05249_c0: FACOAL150(ISO) | ATP + CoA + fa3 → PPi + AMP + fa3coa | cytosol | 6.2.1.2, 6.2.1.3 | NP_414579.4 or NP_416319.1 | -
rxn05250_c0: FACOAL160(ISO) | ATP + CoA + fa6 → PPi + AMP + fa6coa | cytosol | 6.2.1.2, 6.2.1.3 | NP_414579.4 or NP_416319.1 | -
rxn05251_c0: FACOAL170(anteiso) | ATP + CoA + fa12 → PPi + AMP + fa12coa | cytosol | 6.2.1.2, 6.2.1.3 | NP_414579.4 or NP_416319.1 | -
rxn05252_c0: FACOAL170(ISO) | ATP + CoA + fa11 → PPi + AMP + fa11coa | cytosol | 6.2.1.2, 6.2.1.3 | NP_414579.4 or NP_416319.1 | -
rxn05736_c0: acyl-coenzyme A ligase | ATP + CoA + Myristic acid → PPi + H+ + AMP + Myristoyl-CoA | cytosol | 6.2.1.2, 6.2.1.3 | NP_414579.4 or NP_416319.1 | -
rxn06216_c0: (3S)-3-Hydroxyacyl-CoA hydro-lyase | (S)-3-Hydroxyacyl-CoA ⇌ H2O + trans-2-Enoyl-CoA | cytosol | 4.2.1.17 | (NP_415911.1 or NP_415912.1) and (NP_416843.1 or NP_418288.1) | -
rxn07679_c0: rxn07679 | 3-Hydroxy-OPC8-CoA ⇌ H2O + trans-2-Enoyl-OPC8-CoA | cytosol | 4.2.1.17 | (NP_415911.1 or NP_415912.1) and (NP_416843.1 or NP_418288.1) | -
rxn07683_c0: rxn07683 | 3-Hydroxy-OPC6-CoA ⇌ H2O + trans-2-Enoyl-OPC6-CoA | cytosol | 4.2.1.17 | (NP_415911.1 or NP_415912.1) and (NP_416843.1 or NP_418288.1) | -
rxn07687_c0: rxn07687 | 3-Hydroxy-OPC4-CoA ⇌ H2O + trans-2-Enoyl-OPC4-CoA | cytosol | 4.2.1.17 | (NP_415911.1 or NP_415912.1) and (NP_416843.1 or NP_418288.1) | -
rxn07883_c0: 3-hydroxy-5-methylhex-4-enoyl-CoA:NAD+ oxidoreductase | NAD + 3-Hydroxy-5-methylhex-4-enoyl-CoA ⇌ H+ + NADH + 5-Methyl-3-oxo-4-hexenoyl-CoA | cytosol | 1.1.1.35 | NP_415913.1 and (NP_416843.1 or NP_418288.1) | -
rxn08448_c0: fatty-acid-CoA ligase (decanoate transport via vectoral Co-A coupling) | ATP [cytosol] + CoA [cytosol] + H+ [extracellular space] + Decanoate [extracellular space] → PPi [cytosol] + 2 H+ [cytosol] + AMP [cytosol] + Decanoyl-CoA [cytosol] | several | 6.2.1.2, 6.2.1.3 | NP_414579.4 or NP_416319.1 | -
rxn08449_c0: fatty-acid-CoA ligase (dodecanoate transport via vectoral Co-A coupling) | ATP [cytosol] + CoA [cytosol] + H+ [extracellular space] + ddca [extracellular space] → PPi [cytosol] + 2 H+ [cytosol] + AMP [cytosol] + Lauroyl-CoA [cytosol] | several | 6.2.1.2, 6.2.1.3 | NP_414579.4 or NP_416319.1 | -
rxn08450_c0: fatty-acid-CoA ligase (tetradecanoate transport via vectoral Co-A coupling) | ATP [cytosol] + CoA [cytosol] + H+ [extracellular space] + Myristic acid [extracellular space] → PPi [cytosol] + 2 H+ [cytosol] + AMP [cytosol] + Myristoyl-CoA [cytosol] | several | 6.2.1.2, 6.2.1.3 | NP_414579.4 or NP_416319.1 | -
rxn08451_c0: fatty-acid-CoA ligase (tetradecenoate transport via vectoral Co-A coupling) | ATP [cytosol] + CoA [cytosol] + H+ [extracellular space] + tetradecenoate [extracellular space] → PPi [cytosol] + H+ [cytosol] + AMP [cytosol] + Tetradecenoyl-CoA [cytosol] | several | 6.2.1.2, 6.2.1.3 | NP_414579.4 or NP_416319.1 | -
rxn08452_c0: fatty-acid-CoA ligase (hexadecanoate transport via vectoral Co-A coupling) | ATP [cytosol] + CoA [cytosol] + H+ [extracellular space] + Palmitate [extracellular space] → PPi [cytosol] + 2 H+ [cytosol] + AMP [cytosol] + Palmitoyl-CoA [cytosol] | several | 6.2.1.2, 6.2.1.3 | NP_414579.4 or NP_416319.1 | -
rxn08453_c0: fatty-acid-CoA ligase (hexadecenoate transport via vectoral Co-A coupling) | ATP [cytosol] + CoA [cytosol] + H+ [extracellular space] + hexadecenoate [extracellular space] → PPi [cytosol] + H+ [cytosol] + AMP [cytosol] + Hexadecenoyl-CoA [cytosol] | several | 6.2.1.2, 6.2.1.3 | NP_414579.4 or NP_416319.1 | -
rxn08454_c0: fatty-acid-CoA ligase (octadecanoate transport via vectoral Co-A coupling) | ATP [cytosol] + CoA [cytosol] + H+ [extracellular space] + ocdca [extracellular space] → PPi [cytosol] + 2 H+ [cytosol] + AMP [cytosol] + strcoa [cytosol] | several | 6.2.1.2, 6.2.1.3 | NP_414579.4 or NP_416319.1 | -
rxn08455_c0: fatty-acid-CoA ligase (octadecenoate transport via vectoral Co-A coupling) | ATP [cytosol] + CoA [cytosol] + H+ [extracellular space] + octadecenoate [extracellular space] → PPi [cytosol] + H+ [cytosol] + AMP [cytosol] + Octadecenoyl-CoA [cytosol] | several | 6.2.1.2, 6.2.1.3 | NP_414579.4 or NP_416319.1 | -
rxn08456_c0: fatty-acid-CoA ligase (hexanoate transport via vectoral Co-A coupling) | ATP [cytosol] + CoA [cytosol] + H+ [extracellular space] + Hexanoate [extracellular space] → PPi [cytosol] + 2 H+ [cytosol] + AMP [cytosol] + Hexanoyl-CoA [cytosol] | several | 6.2.1.2, 6.2.1.3 | NP_414579.4 or NP_416319.1 | -
rxn08457_c0: fatty-acid-CoA ligase (octanoate transport via vectoral Co-A coupling) | ATP [cytosol] + CoA [cytosol] + H+ [extracellular space] + octanoate [extracellular space] → PPi [cytosol] + 2 H+ [cytosol] + AMP [cytosol] + Octanoyl-CoA [cytosol] | several | 6.2.1.2, 6.2.1.3 | NP_414579.4 or NP_416319.1 | -
rxn08700_c0: 3-hydroxyacyl-CoA dehydrogenase (3-oxooctadecanoyl-CoA) | NAD + (S)-3-Hydroxyoctadecanoyl-CoA → H+ + NADH + 3-Oxostearoyl-CoA | cytosol | 1.1.1.35 | NP_415913.1 and (NP_416843.1 or NP_418288.1) | -
rxn08767_c0: 3-ketoacyl-CoA thiolase | CoA + 3-Oxostearoyl-CoA → H+ + Acetyl-CoA + Palmitoyl-CoA | cytosol | 2.3.1.16 | NP_415915.1 or NP_416728.1 or NP_416844.1 or NP_417321.2 or YP_026272.1 | -
rxn09444_c0: octanoyl-CoA ligase | ATP + CoA + octanoate → PPi + H+ + AMP + Octanoyl-CoA | cytosol | 6.2.1.2, 6.2.1.3 | NP_414579.4 or NP_416319.1 | -
rxn09447_c0: fatty-acid--CoA ligase (octadecynoate) | ATP + CoA + octadecynoate → PPi + AMP + Octadecynoyl-CoA | cytosol | 6.2.1.2, 6.2.1.3 | NP_414579.4 or NP_416319.1 | -
rxn09449_c0: acyl-coenzyme A ligase | ATP + CoA + ocdca → PPi + H+ + AMP + strcoa | cytosol | 6.2.1.2, 6.2.1.3 | NP_414579.4 or NP_416319.1 | -
rxn09452_c0: acyl-coenzyme A ligase | ATP + CoA + ddca → PPi + H+ + AMP + Lauroyl-CoA | cytosol | 6.2.1.2, 6.2.1.3 | NP_414579.4 or NP_416319.1 | -
rxn09453_c0: fatty-acid--CoA ligase (decanoate), peroxisomal | ATP + CoA + Decanoate → PPi + H+ + AMP + Decanoyl-CoA | cytosol | 6.2.1.2, 6.2.1.3 | NP_414579.4 or NP_416319.1 | -
rxn10019_c0: fatty-acid--CoA ligase (Iso-C16:1) | ATP + CoA + Fatty acid (Iso-C16:1) ⇌ PPi + H+ + AMP + Iso-C16:1 CoA | cytosol | 6.2.1.2, 6.2.1.3 | NP_414579.4 or NP_416319.1 | -
rxn10020_c0: fatty-acid--CoA ligase (anteiso-C17:1) | ATP + CoA + Fatty acid (Anteiso-C17:1) ⇌ PPi + H+ + AMP + Anteiso-C17:1 CoA | cytosol | 6.2.1.2, 6.2.1.3 | NP_414579.4 or NP_416319.1 | -
rxn10021_c0: fatty-acid--CoA ligase (Iso-C17:1) | ATP + CoA + Fatty acid (Iso-C17:1) ⇌ PPi + H+ + AMP + Iso-C17:1 CoA | cytosol | 6.2.1.2, 6.2.1.3 | NP_414579.4 or NP_416319.1 | -
rxn10404_c0: fatty-acid--CoA ligase (Iso-C14:0) | ATP + CoA + fa1 → PPi + AMP + Iso-C14:0 CoA | cytosol | 6.2.1.2, 6.2.1.3 | NP_414579.4 or NP_416319.1 | -
rxn10405_c0: fatty-acid--CoA ligase (anteiso-C15:0) | ATP + CoA + fa4 → PPi + AMP + Anteiso-C15:0 CoA | cytosol | 6.2.1.2, 6.2.1.3 | NP_414579.4 or NP_416319.1 | -
rxn10406_c0: fatty-acid--CoA ligase (Iso-C15:0) | ATP + CoA + fa3 → PPi + AMP + Iso-C15:0 CoA | cytosol | 6.2.1.2, 6.2.1.3 | NP_414579.4 or NP_416319.1 | -
rxn10407_c0: fatty-acid--CoA ligase (Iso-C16:0) | ATP + CoA + fa6 → PPi + AMP + Iso-C16:0 CoA | cytosol | 6.2.1.2, 6.2.1.3 | NP_414579.4 or NP_416319.1 | -
rxn10409_c0: fatty-acid--CoA ligase (Iso-C17:0) | ATP + CoA + fa11 → PPi + AMP + Iso-C17:0 CoA | cytosol | 6.2.1.2, 6.2.1.3 | NP_414579.4 or NP_416319.1 | -
rxn12282_c0: acyl coa transferase (c18:1(c9)) | ATP + CoA + Oleate → PPi + H+ + AMP + cis-octadec-9-enoyl-coa | cytosol | 6.2.1.2, 6.2.1.3 | NP_414579.4 or NP_416319.1 | -
rxn15510_c0: 3-Hydroxy-2-methylpropanoate:NAD+ oxidoreductase | NAD + (2R)-3-hydroxy-2-methylpropanoate ⇌ H+ + NADH + (2S)-2-methyl-3-oxopropanoate | cytosol | 1.1.1.35 | NP_415913.1 and (NP_416843.1 or NP_418288.1) | -